Pathway: Ascorbate and aldarate metabolism - Halomonas sp. A020
KEGG pathway haaz00053
Organism: Halomonas sp. A020 (Prokaryotes > Bacteria > other Gammaproteobacteria > Halomonas)
Derived from the reference map by orthology, which does not show that the pathway is active here.
Class: Metabolism > Carbohydrate metabolism

## Reactions
- UDP-glucose => UDP-glucuronate. UDP-glucose + H2O + 2 NAD+ <=> UDP-glucuronate + 2 NADH + 2 H+ (R00286, EC 1.1.1.22). Catalysed by UDPglucose 6-dehydrogenase: udg (HaloA020_30470), HaloA020_35510.
- D-Glucuronolactone <=> D-Glucarate. D-Glucuronolactone + NAD+ + 2 H2O <=> D-Glucarate + NADH + H+ (R02957, EC 1.2.1.3). Catalysed by aldehyde dehydrogenase (NAD+): HaloA020_10980.
- 2,5-Dioxopentanoate <=> 2-Oxoglutarate. 2,5-Dioxopentanoate + NADP+ + H2O <=> 2-Oxoglutarate + NADPH + H+ (R00264, EC 1.2.1.3). Catalysed by aldehyde dehydrogenase (NAD+): HaloA020_10980.
